Astrocyte with PAP GSMM (SchroederLabWSU/ecMMU1868-TPS): Fatty acid oxidation (part 13 of 22)
Organism: Mus musculus
2837 reactions and 84 genes.

reaction | equation | compartment | EC | gene rule | PMID
Dodecenoyl Coenzyme A Isomerase | 3Z,7Z,10Z-Hexadecatrienoyl Coenzyme A [peroxisome] + 0.0164871 prot_Q9R0Z4 [cytoplasm] -> Trans,Cis,Cis-2,7,10-Hexadecatrienoyl Coenzyme A [peroxisome] | several | - | Ehhadh | -
2,4-Dienoyl Coenzyme A Reductase (NADPH) (reversible) | 3Z,7Z,10Z-Hexadecatrienoyl Coenzyme A [peroxisome] + Nicotinamide Adenine Dinucleotide Phosphate [peroxisome] + 0.208556 prot_A0A494B906 [cytoplasm] -> 2E,4Z,7Z,10Z-Hexadecatetraenoyl Coenzyme A [peroxisome] + Proton [peroxisome] + Nicotinamide Adenine Dinucleotide Phosphate - Reduced [peroxisome] | several | - | Decr2 | -
2,4-Dienoyl Coenzyme A Reductase (NADPH) | 2E,4Z,7Z,10Z-Hexadecatetraenoyl Coenzyme A [peroxisome] + Proton [peroxisome] + Nicotinamide Adenine Dinucleotide Phosphate - Reduced [peroxisome] + 0.0956518 prot_A0A494B906 [cytoplasm] -> 3Z,7Z,10Z-Hexadecatrienoyl Coenzyme A [peroxisome] + Nicotinamide Adenine Dinucleotide Phosphate [peroxisome] | several | - | Decr2 | -
3-Hydroxyacyl Coenzyme A Dehydrogenase | (3S)-3-Hydroxy-Cis,Cis-Palmito-7,10-Dienoyl Coenzyme A [peroxisome] + Nicotinamide Adenine Dinucleotide [peroxisome] + 0.112645 prot_P51660 [cytoplasm] -> 3-Oxo-Cis,Cis-7,10-Hexadecadienoyl Coenzyme A [peroxisome] + Proton [peroxisome] + Nicotinamide Adenine Dinucleotide - Reduced [peroxisome] | several | - | Hsd17b4 | -
3-Hydroxyacyl Coenzyme A Dehydrogenase (reversible) | 3-Oxo-Cis,Cis-7,10-Hexadecadienoyl Coenzyme A [peroxisome] + Proton [peroxisome] + Nicotinamide Adenine Dinucleotide - Reduced [peroxisome] + 0.112645 prot_P51660 [cytoplasm] -> (3S)-3-Hydroxy-Cis,Cis-Palmito-7,10-Dienoyl Coenzyme A [peroxisome] + Nicotinamide Adenine Dinucleotide [peroxisome] | several | - | Hsd17b4 | -
3-Hydroxyacyl Coenzyme A Dehydrogenase | (3S)-3-Hydroxy-Cis,Cis-Palmito-7,10-Dienoyl Coenzyme A [peroxisome] + Nicotinamide Adenine Dinucleotide [peroxisome] + 0.137958 prot_Q9R0Z4 [cytoplasm] -> 3-Oxo-Cis,Cis-7,10-Hexadecadienoyl Coenzyme A [peroxisome] + Proton [peroxisome] + Nicotinamide Adenine Dinucleotide - Reduced [peroxisome] | several | - | Ehhadh | -
3-Hydroxyacyl Coenzyme A Dehydrogenase (reversible) | 3-Oxo-Cis,Cis-7,10-Hexadecadienoyl Coenzyme A [peroxisome] + Proton [peroxisome] + Nicotinamide Adenine Dinucleotide - Reduced [peroxisome] + 0.0454238 prot_Q9R0Z4 [cytoplasm] -> (3S)-3-Hydroxy-Cis,Cis-Palmito-7,10-Dienoyl Coenzyme A [peroxisome] + Nicotinamide Adenine Dinucleotide [peroxisome] | several | - | Ehhadh | -
Acetyl Coenzyme A C-Acyltransferase | 3-Oxo-Cis,Cis-7,10-Hexadecadienoyl Coenzyme A [peroxisome] + Coenzyme A [peroxisome] + 0.0135787 prot_Q8VCH0 [cytoplasm] -> Cis,Cis-Myristo-5,8-Dienoyl Coenzyme A [peroxisome] + Acetyl Coenzyme A [peroxisome] | several | - | Acaa1b | -
RE1518X | Cis,Cis-Myristo-5,8-Dienoyl Coenzyme A [peroxisome] + Flavin Adenine Dinucleotide Oxidized [peroxisome] + 5.60607 prot_A2A848 [cytoplasm] -> Trans-2-Cis,Cis-5,8-Tetradecatrienoyl Coenzyme A [peroxisome] + Flavin Adenine Dinucleotide Reduced [peroxisome] | several | - | Acox1 | -
Enoyl Coenzyme A Hydratase | Trans-2-Cis,Cis-5,8-Tetradecatrienoyl Coenzyme A [peroxisome] + Water [peroxisome] + 0.962794 prot_Q9R0Z4 [cytoplasm] -> 3(S)-Hydroxy-5Z,8Z-Tetradecadienoyl Coenzyme A [peroxisome] | several | - | Ehhadh | -
Enoyl Coenzyme A Hydratase (reversible) | 3(S)-Hydroxy-5Z,8Z-Tetradecadienoyl Coenzyme A [peroxisome] + 0.962794 prot_Q9R0Z4 [cytoplasm] -> Trans-2-Cis,Cis-5,8-Tetradecatrienoyl Coenzyme A [peroxisome] + Water [peroxisome] | several | - | Ehhadh | -
3-Hydroxyacyl Coenzyme A Dehydrogenase | 3(S)-Hydroxy-5Z,8Z-Tetradecadienoyl Coenzyme A [peroxisome] + Nicotinamide Adenine Dinucleotide [peroxisome] + 0.112645 prot_P51660 [cytoplasm] -> 3-Oxo-Cis,Cis-5,8-Tetradecadienoyl Coenzyme A [peroxisome] + Proton [peroxisome] + Nicotinamide Adenine Dinucleotide - Reduced [peroxisome] | several | - | Hsd17b4 | -
3-Hydroxyacyl Coenzyme A Dehydrogenase (reversible) | 3-Oxo-Cis,Cis-5,8-Tetradecadienoyl Coenzyme A [peroxisome] + Proton [peroxisome] + Nicotinamide Adenine Dinucleotide - Reduced [peroxisome] + 0.112645 prot_P51660 [cytoplasm] -> 3(S)-Hydroxy-5Z,8Z-Tetradecadienoyl Coenzyme A [peroxisome] + Nicotinamide Adenine Dinucleotide [peroxisome] | several | - | Hsd17b4 | -
3-Hydroxyacyl Coenzyme A Dehydrogenase | 3(S)-Hydroxy-5Z,8Z-Tetradecadienoyl Coenzyme A [peroxisome] + Nicotinamide Adenine Dinucleotide [peroxisome] + 0.137958 prot_Q9R0Z4 [cytoplasm] -> 3-Oxo-Cis,Cis-5,8-Tetradecadienoyl Coenzyme A [peroxisome] + Proton [peroxisome] + Nicotinamide Adenine Dinucleotide - Reduced [peroxisome] | several | - | Ehhadh | -
3-Hydroxyacyl Coenzyme A Dehydrogenase (reversible) | 3-Oxo-Cis,Cis-5,8-Tetradecadienoyl Coenzyme A [peroxisome] + Proton [peroxisome] + Nicotinamide Adenine Dinucleotide - Reduced [peroxisome] + 0.0454238 prot_Q9R0Z4 [cytoplasm] -> 3(S)-Hydroxy-5Z,8Z-Tetradecadienoyl Coenzyme A [peroxisome] + Nicotinamide Adenine Dinucleotide [peroxisome] | several | - | Ehhadh | -
Acetyl Coenzyme A C-Acyltransferase | 3-Oxo-Cis,Cis-5,8-Tetradecadienoyl Coenzyme A [peroxisome] + Coenzyme A [peroxisome] + 0.0135787 prot_Q8VCH0 [cytoplasm] -> Cis,Cis-3,6-Dodecadienoyl Coenzyme A [peroxisome] + Acetyl Coenzyme A [peroxisome] | several | - | Acaa1b | -
Acetyl Coenzyme A C-Acyltransferase (reversible) | Cis,Cis-3,6-Dodecadienoyl Coenzyme A [peroxisome] + Acetyl Coenzyme A [peroxisome] + 0.0135787 prot_Q8VCH0 [cytoplasm] -> 3-Oxo-Cis,Cis-5,8-Tetradecadienoyl Coenzyme A [peroxisome] + Coenzyme A [peroxisome] | several | - | Acaa1b | -
Dodecenoyl Coenzyme A Isomerase | Cis,Cis-3,6-Dodecadienoyl Coenzyme A [peroxisome] + 0.0214918 prot_Q3TCD4 [cytoplasm] -> Trans,Cis-Lauro-2,6-Dienoyl Coenzyme A [peroxisome] | several | - | Eci2 | -
Enoyl Coenzyme A Hydratase | Trans,Cis-Lauro-2,6-Dienoyl Coenzyme A [peroxisome] + Water [peroxisome] + 0.962794 prot_Q9R0Z4 [cytoplasm] -> (3S)-3-Hydroxydodec-Cis-6-Enoyl Coenzyme A [peroxisome] | several | - | Ehhadh | -
Enoyl Coenzyme A Hydratase (reversible) | (3S)-3-Hydroxydodec-Cis-6-Enoyl Coenzyme A [peroxisome] + 0.962794 prot_Q9R0Z4 [cytoplasm] -> Trans,Cis-Lauro-2,6-Dienoyl Coenzyme A [peroxisome] + Water [peroxisome] | several | - | Ehhadh | -
Dodecenoyl Coenzyme A Isomerase (reversible) | Trans,Cis-Lauro-2,6-Dienoyl Coenzyme A [peroxisome] + 0.0214918 prot_Q3TCD4 [cytoplasm] -> Cis,Cis-3,6-Dodecadienoyl Coenzyme A [peroxisome] | several | - | Eci2 | -
Dodecenoyl Coenzyme A Isomerase | Cis,Cis-3,6-Dodecadienoyl Coenzyme A [peroxisome] + 0.0164871 prot_Q9R0Z4 [cytoplasm] -> Trans,Cis-Lauro-2,6-Dienoyl Coenzyme A [peroxisome] | several | - | Ehhadh | -
Dodecenoyl Coenzyme A Isomerase (reversible) | Trans,Cis-Lauro-2,6-Dienoyl Coenzyme A [peroxisome] + 0.0164871 prot_Q9R0Z4 [cytoplasm] -> Cis,Cis-3,6-Dodecadienoyl Coenzyme A [peroxisome] | several | - | Ehhadh | -
RE1527X | (3S)-3-Hydroxydodec-Cis-6-Enoyl Coenzyme A [peroxisome] + Nicotinamide Adenine Dinucleotide [peroxisome] + 0.112645 prot_P51660 [cytoplasm] -> 3-Oxolaur-6-Cis-Enoyl Coenzyme A [peroxisome] + Proton [peroxisome] + Nicotinamide Adenine Dinucleotide - Reduced [peroxisome] | several | - | Hsd17b4 | -
RE1527X (reversible) | 3-Oxolaur-6-Cis-Enoyl Coenzyme A [peroxisome] + Proton [peroxisome] + Nicotinamide Adenine Dinucleotide - Reduced [peroxisome] + 0.112645 prot_P51660 [cytoplasm] -> (3S)-3-Hydroxydodec-Cis-6-Enoyl Coenzyme A [peroxisome] + Nicotinamide Adenine Dinucleotide [peroxisome] | several | - | Hsd17b4 | -
RE1527X | (3S)-3-Hydroxydodec-Cis-6-Enoyl Coenzyme A [peroxisome] + Nicotinamide Adenine Dinucleotide [peroxisome] + 0.137958 prot_Q9R0Z4 [cytoplasm] -> 3-Oxolaur-6-Cis-Enoyl Coenzyme A [peroxisome] + Proton [peroxisome] + Nicotinamide Adenine Dinucleotide - Reduced [peroxisome] | several | - | Ehhadh | -
RE1527X (reversible) | 3-Oxolaur-6-Cis-Enoyl Coenzyme A [peroxisome] + Proton [peroxisome] + Nicotinamide Adenine Dinucleotide - Reduced [peroxisome] + 0.0454238 prot_Q9R0Z4 [cytoplasm] -> (3S)-3-Hydroxydodec-Cis-6-Enoyl Coenzyme A [peroxisome] + Nicotinamide Adenine Dinucleotide [peroxisome] | several | - | Ehhadh | -
Acetyl Coenzyme A C-Acyltransferase | 3-Oxolaur-6-Cis-Enoyl Coenzyme A [peroxisome] + Coenzyme A [peroxisome] + 0.0135787 prot_Q8VCH0 [cytoplasm] -> Acetyl Coenzyme A [peroxisome] + 4-Decenoyl Coenzyme A [peroxisome] | several | - | Acaa1b | -
Acetyl Coenzyme A C-Acyltransferase (reversible) | Cis,Cis-Myristo-5,8-Dienoyl Coenzyme A [peroxisome] + Acetyl Coenzyme A [peroxisome] + 0.0135787 prot_Q8VCH0 [cytoplasm] -> 3-Oxo-Cis,Cis-7,10-Hexadecadienoyl Coenzyme A [peroxisome] + Coenzyme A [peroxisome] | several | - | Acaa1b | -
Acetyl Coenzyme A C-Acyltransferase (reversible) | Acetyl Coenzyme A [peroxisome] + 4-Decenoyl Coenzyme A [peroxisome] + 0.0135787 prot_Q8VCH0 [cytoplasm] -> 3-Oxolaur-6-Cis-Enoyl Coenzyme A [peroxisome] + Coenzyme A [peroxisome] | several | - | Acaa1b | -
Acetyl Coenzyme A C-Acyltransferase (reversible) | Acetyl Coenzyme A [peroxisome] + Gamma-Linolenoyl Coenzyme A [peroxisome] + 0.0135787 prot_Q8VCH0 [cytoplasm] -> 3-Oxo-Dihomo-Gama-Linolenoyl Coenzyme A [peroxisome] + Coenzyme A [peroxisome] | several | - | Acaa1b | -
3-Hydroxyacyl Coenzyme A Dehydrogenase (reversible) | 3-Oxo-Dihomo-Gama-Linolenoyl Coenzyme A [peroxisome] + Proton [peroxisome] + Nicotinamide Adenine Dinucleotide - Reduced [peroxisome] + 0.112645 prot_P51660 [cytoplasm] -> 3(S)-Hydroxy-Dihomo-Gama-Linolenoyl Coenzyme A [peroxisome] + Nicotinamide Adenine Dinucleotide [peroxisome] | several | - | Hsd17b4 | -
Enoyl Coenzyme A Hydratase (reversible) | 3(S)-Hydroxy-Dihomo-Gama-Linolenoyl Coenzyme A [peroxisome] + 0.962794 prot_Q9R0Z4 [cytoplasm] -> Trans-2-Cis,Cis,Cis-8,11,14-Eicosatetraenoyl Coenzyme A [peroxisome] + Water [peroxisome] | several | - | Ehhadh | -
Enoyl Coenzyme A Hydratase | Trans-2-Cis,Cis,Cis-8,11,14-Eicosatetraenoyl Coenzyme A [peroxisome] + Water [peroxisome] + 0.962794 prot_Q9R0Z4 [cytoplasm] -> 3(S)-Hydroxy-Dihomo-Gama-Linolenoyl Coenzyme A [peroxisome] | several | - | Ehhadh | -
3-Hydroxyacyl Coenzyme A Dehydrogenase | 3(S)-Hydroxy-Dihomo-Gama-Linolenoyl Coenzyme A [peroxisome] + Nicotinamide Adenine Dinucleotide [peroxisome] + 0.112645 prot_P51660 [cytoplasm] -> 3-Oxo-Dihomo-Gama-Linolenoyl Coenzyme A [peroxisome] + Proton [peroxisome] + Nicotinamide Adenine Dinucleotide - Reduced [peroxisome] | several | - | Hsd17b4 | -
3-Hydroxyacyl Coenzyme A Dehydrogenase (reversible) | 3-Oxo-Dihomo-Gama-Linolenoyl Coenzyme A [peroxisome] + Proton [peroxisome] + Nicotinamide Adenine Dinucleotide - Reduced [peroxisome] + 0.0454238 prot_Q9R0Z4 [cytoplasm] -> 3(S)-Hydroxy-Dihomo-Gama-Linolenoyl Coenzyme A [peroxisome] + Nicotinamide Adenine Dinucleotide [peroxisome] | several | - | Ehhadh | -
3-Hydroxyacyl Coenzyme A Dehydrogenase | 3(S)-Hydroxy-Dihomo-Gama-Linolenoyl Coenzyme A [peroxisome] + Nicotinamide Adenine Dinucleotide [peroxisome] + 0.137958 prot_Q9R0Z4 [cytoplasm] -> 3-Oxo-Dihomo-Gama-Linolenoyl Coenzyme A [peroxisome] + Proton [peroxisome] + Nicotinamide Adenine Dinucleotide - Reduced [peroxisome] | several | - | Ehhadh | -
Acetyl Coenzyme A C-Acyltransferase | 3-Oxo-Dihomo-Gama-Linolenoyl Coenzyme A [peroxisome] + Coenzyme A [peroxisome] + 0.0135787 prot_Q8VCH0 [cytoplasm] -> Acetyl Coenzyme A [peroxisome] + Gamma-Linolenoyl Coenzyme A [peroxisome] | several | - | Acaa1b | -
Acetyl Coenzyme A C-Acyltransferase (reversible) | 4Z,7Z,10Z-Hexadecatrienoyl Coenzyme A [peroxisome] + Acetyl Coenzyme A [peroxisome] + 0.0135787 prot_Q8VCH0 [cytoplasm] -> 3-Oxo-6Z,9Z,12Z-Octadecatrienoyl Coenzyme A [peroxisome] + Coenzyme A [peroxisome] | several | - | Acaa1b | -
Acetyl Coenzyme A C-Acyltransferase | 3-Oxo-6Z,9Z,12Z-Octadecatrienoyl Coenzyme A [peroxisome] + Coenzyme A [peroxisome] + 0.0135787 prot_Q8VCH0 [cytoplasm] -> 4Z,7Z,10Z-Hexadecatrienoyl Coenzyme A [peroxisome] + Acetyl Coenzyme A [peroxisome] | several | - | Acaa1b | -
Acyl Coenzyme A Oxidase | 4Z,7Z,10Z-Hexadecatrienoyl Coenzyme A [peroxisome] + Oxygen [peroxisome] + 1.31516 prot_A0A0J9YVH1 [cytoplasm] -> 2E,4Z,7Z,10Z-Hexadecatetraenoyl Coenzyme A [peroxisome] + Hydrogen Peroxide [peroxisome] | several | - | Acox3 | -
Acyl Coenzyme A Oxidase | 4Z,7Z,10Z-Hexadecatrienoyl Coenzyme A [peroxisome] + Oxygen [peroxisome] + 1.83782 prot_E9Q5T5 [cytoplasm] -> 2E,4Z,7Z,10Z-Hexadecatetraenoyl Coenzyme A [peroxisome] + Hydrogen Peroxide [peroxisome] | several | - | Acox2 | -
Acyl Coenzyme A Oxidase | 4Z,7Z,10Z-Hexadecatrienoyl Coenzyme A [peroxisome] + Oxygen [peroxisome] + 5.60607 prot_A2A848 [cytoplasm] -> 2E,4Z,7Z,10Z-Hexadecatetraenoyl Coenzyme A [peroxisome] + Hydrogen Peroxide [peroxisome] | several | - | Acox1 | -
3-Hydroxyacyl Coenzyme A Dehydrogenase (reversible) | 3-Oxo-6Z,9Z,12Z-Octadecatrienoyl Coenzyme A [peroxisome] + Proton [peroxisome] + Nicotinamide Adenine Dinucleotide - Reduced [peroxisome] + 0.112645 prot_P51660 [cytoplasm] -> 3(S)-Hydroxy-6Z,9Z,12Z-Octadecatrienoyl Coenzyme A [peroxisome] + Nicotinamide Adenine Dinucleotide [peroxisome] | several | - | Hsd17b4 | -
Enoyl Coenzyme A Hydratase (reversible) | 3(S)-Hydroxy-6Z,9Z,12Z-Octadecatrienoyl Coenzyme A [peroxisome] + 0.962794 prot_Q9R0Z4 [cytoplasm] -> 2E,6Z,9Z,12Z-Octadecatetraenoyl Coenzyme A [peroxisome] + Water [peroxisome] | several | - | Ehhadh | -
Enoyl Coenzyme A Hydratase | 2E,6Z,9Z,12Z-Octadecatetraenoyl Coenzyme A [peroxisome] + Water [peroxisome] + 0.962794 prot_Q9R0Z4 [cytoplasm] -> 3(S)-Hydroxy-6Z,9Z,12Z-Octadecatrienoyl Coenzyme A [peroxisome] | several | - | Ehhadh | -
3-Hydroxyacyl Coenzyme A Dehydrogenase | 3(S)-Hydroxy-6Z,9Z,12Z-Octadecatrienoyl Coenzyme A [peroxisome] + Nicotinamide Adenine Dinucleotide [peroxisome] + 0.112645 prot_P51660 [cytoplasm] -> 3-Oxo-6Z,9Z,12Z-Octadecatrienoyl Coenzyme A [peroxisome] + Proton [peroxisome] + Nicotinamide Adenine Dinucleotide - Reduced [peroxisome] | several | - | Hsd17b4 | -
3-Hydroxyacyl Coenzyme A Dehydrogenase (reversible) | 3-Oxo-6Z,9Z,12Z-Octadecatrienoyl Coenzyme A [peroxisome] + Proton [peroxisome] + Nicotinamide Adenine Dinucleotide - Reduced [peroxisome] + 0.0454238 prot_Q9R0Z4 [cytoplasm] -> 3(S)-Hydroxy-6Z,9Z,12Z-Octadecatrienoyl Coenzyme A [peroxisome] + Nicotinamide Adenine Dinucleotide [peroxisome] | several | - | Ehhadh | -
3-Hydroxyacyl Coenzyme A Dehydrogenase | 3(S)-Hydroxy-6Z,9Z,12Z-Octadecatrienoyl Coenzyme A [peroxisome] + Nicotinamide Adenine Dinucleotide [peroxisome] + 0.137958 prot_Q9R0Z4 [cytoplasm] -> 3-Oxo-6Z,9Z,12Z-Octadecatrienoyl Coenzyme A [peroxisome] + Proton [peroxisome] + Nicotinamide Adenine Dinucleotide - Reduced [peroxisome] | several | - | Ehhadh | -
Beta oxidation of long chain fatty acid | 5 Coenzyme A [peroxisome] + 5 Water [peroxisome] + Gamma-Linolenoyl Coenzyme A [peroxisome] + 5 Nicotinamide Adenine Dinucleotide [peroxisome] + 2 Oxygen [peroxisome] + 0.0216145 prot_A2A848 [cytoplasm] + 0.0245315 prot_P51660 [cytoplasm] + 0.0135787 prot_Q8VCH0 [cytoplasm] -> 5 Acetyl Coenzyme A [peroxisome] + 2 Hydrogen Peroxide [peroxisome] + 5 Proton [peroxisome] + 5 Nicotinamide Adenine Dinucleotide - Reduced [peroxisome] + Octanoyl Coenzyme A (N-C8:0 Coenzyme A) [peroxisome] | several | - | Hsd17b4 and Acaa1b and Acox1 | -
Fatty Acid Beta Oxidation (C8->C6), Peroxisomal | Coenzyme A [peroxisome] + Water [peroxisome] + Nicotinamide Adenine Dinucleotide [peroxisome] + Oxygen [peroxisome] + Octanoyl Coenzyme A (N-C8:0 Coenzyme A) [peroxisome] + 0.0216145 prot_A2A848 [cytoplasm] + 0.0245315 prot_P51660 [cytoplasm] + 0.0135787 prot_Q8VCH0 [cytoplasm] + 0.00989228 prot_Q9R0Z4 [cytoplasm] -> Acetyl Coenzyme A [peroxisome] + Hydrogen Peroxide [peroxisome] + Proton [peroxisome] + Hexanoyl Coenzyme A (N-C6:0Coenzyme A) [peroxisome] + Nicotinamide Adenine Dinucleotide - Reduced [peroxisome] | several | - | Acox1 and Ehhadh and Hsd17b4 and Acaa1b | -
Fatty Acid Beta Oxidation (C6->C4), Peroxisomal | Coenzyme A [peroxisome] + Water [peroxisome] + Hexanoyl Coenzyme A (N-C6:0Coenzyme A) [peroxisome] + Nicotinamide Adenine Dinucleotide [peroxisome] + Oxygen [peroxisome] + 0.0216145 prot_A2A848 [cytoplasm] + 0.0245315 prot_P51660 [cytoplasm] + 0.0135787 prot_Q8VCH0 [cytoplasm] + 0.00989228 prot_Q9R0Z4 [cytoplasm] -> Acetyl Coenzyme A [peroxisome] + Butanoyl Coenzyme A [peroxisome] + Hydrogen Peroxide [peroxisome] + Proton [peroxisome] + Nicotinamide Adenine Dinucleotide - Reduced [peroxisome] | several | - | Acox1 and Ehhadh and Hsd17b4 and Acaa1b | -
Acyl Coenzyme A Oxidase | Butanoyl Coenzyme A [peroxisome] + Oxygen [peroxisome] + 0.157809 prot_A0A0J9YVH1 [cytoplasm] -> Crotonoyl Coenzyme A [peroxisome] + Hydrogen Peroxide [peroxisome] | several | - | Acox3 | -
Acyl Coenzyme A Oxidase | Butanoyl Coenzyme A [peroxisome] + Oxygen [peroxisome] + 5.60607 prot_A2A848 [cytoplasm] -> Crotonoyl Coenzyme A [peroxisome] + Hydrogen Peroxide [peroxisome] | several | - | Acox1 | -
Acyl Coenzyme A Oxidase | Hexanoyl Coenzyme A (N-C6:0Coenzyme A) [peroxisome] + Oxygen [peroxisome] + 1.31516 prot_A0A0J9YVH1 [cytoplasm] -> Hydrogen Peroxide [peroxisome] + Trans-Hex-2-Enoyl Coenzyme A [peroxisome] | several | - | Acox3 | -
Fatty Acid Beta Oxidation (C6:1->C4:0), Peroxisomal | Coenzyme A [peroxisome] + Water [peroxisome] + Trans-Hex-2-Enoyl Coenzyme A [peroxisome] + Nicotinamide Adenine Dinucleotide [peroxisome] + 0.0245315 prot_P51660 [cytoplasm] + 0.0135787 prot_Q8VCH0 [cytoplasm] + 0.00989228 prot_Q9R0Z4 [cytoplasm] -> Acetyl Coenzyme A [peroxisome] + Butanoyl Coenzyme A [peroxisome] + Proton [peroxisome] + Nicotinamide Adenine Dinucleotide - Reduced [peroxisome] | several | - | Ehhadh and Hsd17b4 and Acaa1b | -
Enoyl Coenzyme A Hydratase | Water [peroxisome] + Trans-Hex-2-Enoyl Coenzyme A [peroxisome] + 0.962794 prot_Q9R0Z4 [cytoplasm] -> 3S-Hydroxy-Hexanoyl Coenzyme A [peroxisome] | several | - | Ehhadh | -
3-Hydroxyacyl Coenzyme A Dehydrogenase | 3S-Hydroxy-Hexanoyl Coenzyme A [peroxisome] + Nicotinamide Adenine Dinucleotide [peroxisome] + 0.137958 prot_Q9R0Z4 [cytoplasm] -> 3-Oxo-Hexanoyl Coenzyme A [peroxisome] + Proton [peroxisome] + Nicotinamide Adenine Dinucleotide - Reduced [peroxisome] | several | - | Ehhadh | -
Acetyl Coenzyme A C-Acyltransferase | 3-Oxo-Hexanoyl Coenzyme A [peroxisome] + Coenzyme A [peroxisome] + 0.0135787 prot_Q8VCH0 [cytoplasm] -> Acetyl Coenzyme A [peroxisome] + Butanoyl Coenzyme A [peroxisome] | several | - | Acaa1b | -
Acetyl Coenzyme A C-Acyltransferase | 3-Oxo-Hexanoyl Coenzyme A [peroxisome] + Coenzyme A [peroxisome] + 12.2455 prot_Q6PER8 [cytoplasm] -> Acetyl Coenzyme A [peroxisome] + Butanoyl Coenzyme A [peroxisome] | several | - | Myo5b | -
3-Hydroxyacyl Coenzyme A Dehydrogenase | 3S-Hydroxy-Hexanoyl Coenzyme A [peroxisome] + Nicotinamide Adenine Dinucleotide [peroxisome] + 0.112645 prot_P51660 [cytoplasm] -> 3-Oxo-Hexanoyl Coenzyme A [peroxisome] + Proton [peroxisome] + Nicotinamide Adenine Dinucleotide - Reduced [peroxisome] | several | - | Hsd17b4 | -
Acyl Coenzyme A Oxidase | Hexanoyl Coenzyme A (N-C6:0Coenzyme A) [peroxisome] + Oxygen [peroxisome] + 5.60607 prot_A2A848 [cytoplasm] -> Hydrogen Peroxide [peroxisome] + Trans-Hex-2-Enoyl Coenzyme A [peroxisome] | several | - | Acox1 | -
Acylcoa Hydrolase, Peroxisome | Water [peroxisome] + Hexanoyl Coenzyme A (N-C6:0Coenzyme A) [peroxisome] + 0.915963 prot_standard [cytoplasm] -> Coenzyme A [peroxisome] + Proton [peroxisome] + Hexanoate (N-C6:0) [peroxisome] | several | - | - | -
Acylcoa Hydrolase, Peroxisome (reversible) | Coenzyme A [peroxisome] + Proton [peroxisome] + Hexanoate (N-C6:0) [peroxisome] + 0.915963 prot_standard [cytoplasm] -> Water [peroxisome] + Hexanoyl Coenzyme A (N-C6:0Coenzyme A) [peroxisome] | several | - | - | -
Acyl Coenzyme A Oxidase | Oxygen [peroxisome] + Octanoyl Coenzyme A (N-C8:0 Coenzyme A) [peroxisome] + 1.31516 prot_A0A0J9YVH1 [cytoplasm] -> (2E)-Octenoyl Coenzyme A [peroxisome] + Hydrogen Peroxide [peroxisome] | several | - | Acox3 | -
Enoyl Coenzyme A Hydratase | (2E)-Octenoyl Coenzyme A [peroxisome] + Water [peroxisome] + 0.962794 prot_Q9R0Z4 [cytoplasm] -> 3S-Hydroxy-Octanoyl Coenzyme A [peroxisome] | several | - | Ehhadh | -
3-Hydroxyacyl Coenzyme A Dehydrogenase | 3S-Hydroxy-Octanoyl Coenzyme A [peroxisome] + Nicotinamide Adenine Dinucleotide [peroxisome] + 0.137958 prot_Q9R0Z4 [cytoplasm] -> 3-Oxo-Octanoyl Coenzyme A [peroxisome] + Proton [peroxisome] + Nicotinamide Adenine Dinucleotide - Reduced [peroxisome] | several | - | Ehhadh | -
Acetyl Coenzyme A C-Acyltransferase | 3-Oxo-Octanoyl Coenzyme A [peroxisome] + Coenzyme A [peroxisome] + 0.0135787 prot_Q8VCH0 [cytoplasm] -> Acetyl Coenzyme A [peroxisome] + Hexanoyl Coenzyme A (N-C6:0Coenzyme A) [peroxisome] | several | - | Acaa1b | -
Acetyl Coenzyme A C-Acyltransferase | 3-Oxo-Octanoyl Coenzyme A [peroxisome] + Coenzyme A [peroxisome] + 12.2455 prot_Q6PER8 [cytoplasm] -> Acetyl Coenzyme A [peroxisome] + Hexanoyl Coenzyme A (N-C6:0Coenzyme A) [peroxisome] | several | - | Myo5b | -
3-Hydroxyacyl Coenzyme A Dehydrogenase | 3S-Hydroxy-Octanoyl Coenzyme A [peroxisome] + Nicotinamide Adenine Dinucleotide [peroxisome] + 0.112645 prot_P51660 [cytoplasm] -> 3-Oxo-Octanoyl Coenzyme A [peroxisome] + Proton [peroxisome] + Nicotinamide Adenine Dinucleotide - Reduced [peroxisome] | several | - | Hsd17b4 | -
Acyl Coenzyme A Oxidase | Oxygen [peroxisome] + Octanoyl Coenzyme A (N-C8:0 Coenzyme A) [peroxisome] + 5.60607 prot_A2A848 [cytoplasm] -> (2E)-Octenoyl Coenzyme A [peroxisome] + Hydrogen Peroxide [peroxisome] | several | - | Acox1 | -
Octanoyl-CoA:L-carnitine O-octanoyltransferase EC:2.3.1.137 | L-Carnitine [peroxisome] + Octanoyl Coenzyme A (N-C8:0 Coenzyme A) [peroxisome] + 9.24763 prot_Q9QZZ3 [cytoplasm] -> Octanoyl Carnitine [peroxisome] + Coenzyme A [peroxisome] | several | - | Crot | -
Beta oxidation of long chain fatty acid | 5 Coenzyme A [peroxisome] + 5 Water [peroxisome] + Gamma-Linolenoyl Coenzyme A [peroxisome] + 5 Nicotinamide Adenine Dinucleotide [peroxisome] + 2 Oxygen [peroxisome] + 0.0216145 prot_A2A848 [cytoplasm] + 0.0135787 prot_Q8VCH0 [cytoplasm] + 0.00989228 prot_Q9R0Z4 [cytoplasm] -> 5 Acetyl Coenzyme A [peroxisome] + 2 Hydrogen Peroxide [peroxisome] + 5 Proton [peroxisome] + 5 Nicotinamide Adenine Dinucleotide - Reduced [peroxisome] + Octanoyl Coenzyme A (N-C8:0 Coenzyme A) [peroxisome] | several | - | Acaa1b and Acox1 and Ehhadh | -
Beta oxidation of long chain fatty acid | 5 Coenzyme A [peroxisome] + 5 Water [peroxisome] + Gamma-Linolenoyl Coenzyme A [peroxisome] + 5 Nicotinamide Adenine Dinucleotide [peroxisome] + 2 Oxygen [peroxisome] + 0.0216145 prot_A2A848 [cytoplasm] + 0.0245315 prot_P51660 [cytoplasm] + 0.0135787 prot_Q8VCH0 [cytoplasm] -> 5 Acetyl Coenzyme A [peroxisome] + 2 Hydrogen Peroxide [peroxisome] + 5 Proton [peroxisome] + 5 Nicotinamide Adenine Dinucleotide - Reduced [peroxisome] + Octanoyl Coenzyme A (N-C8:0 Coenzyme A) [peroxisome] | several | - | Acox1 and Hsd17b4 and Acaa1b | -
Beta oxidation of long chain fatty acid | 5 Coenzyme A [peroxisome] + 5 Water [peroxisome] + Gamma-Linolenoyl Coenzyme A [peroxisome] + 5 Nicotinamide Adenine Dinucleotide [peroxisome] + 2 Oxygen [peroxisome] + 0.0216145 prot_A2A848 [cytoplasm] + 0.0135787 prot_Q8VCH0 [cytoplasm] + 0.00989228 prot_Q9R0Z4 [cytoplasm] -> 5 Acetyl Coenzyme A [peroxisome] + 2 Hydrogen Peroxide [peroxisome] + 5 Proton [peroxisome] + 5 Nicotinamide Adenine Dinucleotide - Reduced [peroxisome] + Octanoyl Coenzyme A (N-C8:0 Coenzyme A) [peroxisome] | several | - | Acox1 and Acaa1b and Ehhadh | -
Acyl Coenzyme A Oxidase | Gamma-Linolenoyl Coenzyme A [peroxisome] + Oxygen [peroxisome] + 1.31516 prot_A0A0J9YVH1 [cytoplasm] -> 2E,6Z,9Z,12Z-Octadecatetraenoyl Coenzyme A [peroxisome] + Hydrogen Peroxide [peroxisome] | several | - | Acox3 | -
Acyl Coenzyme A Oxidase | Gamma-Linolenoyl Coenzyme A [peroxisome] + Oxygen [peroxisome] + 1.83782 prot_E9Q5T5 [cytoplasm] -> 2E,6Z,9Z,12Z-Octadecatetraenoyl Coenzyme A [peroxisome] + Hydrogen Peroxide [peroxisome] | several | - | Acox2 | -
Acyl Coenzyme A Oxidase | Gamma-Linolenoyl Coenzyme A [peroxisome] + Oxygen [peroxisome] + 5.60607 prot_A2A848 [cytoplasm] -> 2E,6Z,9Z,12Z-Octadecatetraenoyl Coenzyme A [peroxisome] + Hydrogen Peroxide [peroxisome] | several | - | Acox1 | -
Dodecenoyl Coenzyme A Isomerase | Trans-2-Cis,Cis,Cis-8,11,14-Eicosatetraenoyl Coenzyme A [peroxisome] + 0.0214918 prot_Q3TCD4 [cytoplasm] -> Trans-3-Cis-8,11,14-Eicosatetraenoyl Coenzyme A [peroxisome] | several | - | Eci2 | -
2,4-Dienoyl Coenzyme A Reductase (NADPH) (reversible) | Trans-3-Cis-8,11,14-Eicosatetraenoyl Coenzyme A [peroxisome] + Nicotinamide Adenine Dinucleotide Phosphate [peroxisome] + 0.208556 prot_A0A494B906 [cytoplasm] -> 2-Trans-Cis,Cis,Cis,Cis-4,8,11,14-Eicosapentaenoyl Coenzyme A [peroxisome] + Proton [peroxisome] + Nicotinamide Adenine Dinucleotide Phosphate - Reduced [peroxisome] | several | - | Decr2 | -
2,4-Dienoyl Coenzyme A Reductase (NADPH) | 2-Trans-Cis,Cis,Cis,Cis-4,8,11,14-Eicosapentaenoyl Coenzyme A [peroxisome] + Proton [peroxisome] + Nicotinamide Adenine Dinucleotide Phosphate - Reduced [peroxisome] + 0.0956518 prot_A0A494B906 [cytoplasm] -> Trans-3-Cis-8,11,14-Eicosatetraenoyl Coenzyme A [peroxisome] + Nicotinamide Adenine Dinucleotide Phosphate [peroxisome] | several | - | Decr2 | -
Dodecenoyl Coenzyme A Isomerase (reversible) | Trans-3-Cis-8,11,14-Eicosatetraenoyl Coenzyme A [peroxisome] + 0.0214918 prot_Q3TCD4 [cytoplasm] -> Trans-2-Cis,Cis,Cis-8,11,14-Eicosatetraenoyl Coenzyme A [peroxisome] | several | - | Eci2 | -
Dodecenoyl Coenzyme A Isomerase | Trans-2-Cis,Cis,Cis-8,11,14-Eicosatetraenoyl Coenzyme A [peroxisome] + 0.0164871 prot_Q9R0Z4 [cytoplasm] -> Trans-3-Cis-8,11,14-Eicosatetraenoyl Coenzyme A [peroxisome] | several | - | Ehhadh | -
Dodecenoyl Coenzyme A Isomerase (reversible) | Trans-3-Cis-8,11,14-Eicosatetraenoyl Coenzyme A [peroxisome] + 0.0164871 prot_Q9R0Z4 [cytoplasm] -> Trans-2-Cis,Cis,Cis-8,11,14-Eicosatetraenoyl Coenzyme A [peroxisome] | several | - | Ehhadh | -
Fatty Acid Beta Oxidation (C10:1->C10:2), Peroxisomal | 4-Decenoyl Coenzyme A [peroxisome] + Oxygen [peroxisome] + 5.60607 prot_A2A848 [cytoplasm] -> 2,4-Decadienoyl Coenzyme A [peroxisome] + Hydrogen Peroxide [peroxisome] | several | - | Acox1 | -
Fatty Acid Beta Oxidation (C10:2->C10:1), Peroxisomal | 2,4-Decadienoyl Coenzyme A [peroxisome] + Proton [peroxisome] + Nicotinamide Adenine Dinucleotide Phosphate - Reduced [peroxisome] + 0.0956518 prot_A0A494B906 [cytoplasm] -> 3-Decenoyl Coenzyme A [peroxisome] + Nicotinamide Adenine Dinucleotide Phosphate [peroxisome] | several | - | Decr2 | -
Isomerization (C10:1), Peroxisomal | 3-Decenoyl Coenzyme A [peroxisome] + 0.0164871 prot_Q9R0Z4 [cytoplasm] -> Trans-Dec-2-Enoyl Coenzyme A [peroxisome] | several | - | Ehhadh | -
3 hydroxyacyl CoA dehydratase  3 hydroxydecanoyl CoA   peroxisomal | Trans-Dec-2-Enoyl Coenzyme A [peroxisome] + Water [peroxisome] + 0.00154275 prot_Q8BH95 [cytoplasm] + 0.00405221 prot_Q8BMS1 [cytoplasm] + 0.00157104 prot_Q9R0Z4 [cytoplasm] -> (S)-3-Hydroxydecanoyl Coenzyme A [peroxisome] | several | 4.2.1.17, 4.2.1.74 | Hadha and Ehhadh and Echs1 | -
3 hydroxyacyl CoA dehydrogenase  3 oxodecanoyl CoA   peroxisomal | (S)-3-Hydroxydecanoyl Coenzyme A [peroxisome] + Nicotinamide Adenine Dinucleotide [peroxisome] + 0.00168931 prot_Q61425 [cytoplasm] + 0.00405221 prot_Q8BMS1 [cytoplasm] + 0.00157104 prot_Q9R0Z4 [cytoplasm] -> 3-Oxodecanoyl Coenzyme A [peroxisome] + Proton [peroxisome] + Nicotinamide Adenine Dinucleotide - Reduced [peroxisome] | several | 1.1.1.211, 1.1.1.35 | Hadha and Ehhadh and Hadh | -
Acetyl CoA C acetyltransferase  octanoyl CoA   peroxisomal | 3-Oxodecanoyl Coenzyme A [peroxisome] + Coenzyme A [peroxisome] + 0.0135787 prot_Q8VCH0 [cytoplasm] -> Acetyl Coenzyme A [peroxisome] + Octanoyl Coenzyme A (N-C8:0 Coenzyme A) [peroxisome] | several | 2.3.1.16, 2.3.1.9 | Acaa1b | -
Fatty Acid Beta Oxidation (C10:1->C8:0), Peroxisomal | Coenzyme A [peroxisome] + Trans-Dec-2-Enoyl Coenzyme A [peroxisome] + Water [peroxisome] + Nicotinamide Adenine Dinucleotide [peroxisome] + 0.0245315 prot_P51660 [cytoplasm] + 0.0135787 prot_Q8VCH0 [cytoplasm] + 0.00989228 prot_Q9R0Z4 [cytoplasm] -> Acetyl Coenzyme A [peroxisome] + Proton [peroxisome] + Nicotinamide Adenine Dinucleotide - Reduced [peroxisome] + Octanoyl Coenzyme A (N-C8:0 Coenzyme A) [peroxisome] | several | - | Ehhadh and Hsd17b4 and Acaa1b | -
Isomerization (C10:1), Peroxisomal | 3-Decenoyl Coenzyme A [peroxisome] + 0.0214918 prot_Q3TCD4 [cytoplasm] -> Trans-Dec-2-Enoyl Coenzyme A [peroxisome] | several | - | Eci2 | -
2, 4-Dienoyl Coenzyme A Reductase (NADPH) | 2,4-Decadienoyl Coenzyme A [peroxisome] + Proton [peroxisome] + Nicotinamide Adenine Dinucleotide - Reduced [peroxisome] + 40.2378 prot_Q4FJK0 [cytoplasm] -> 3-Decenoyl Coenzyme A [peroxisome] + Nicotinamide Adenine Dinucleotide [peroxisome] | several | - | Decr1 | -
2, 4-Dienoyl Coenzyme A Reductase (NADPH) | 2,4-Decadienoyl Coenzyme A [peroxisome] + Proton [peroxisome] + Nicotinamide Adenine Dinucleotide - Reduced [peroxisome] + 9.43556 prot_A0A494B906 [cytoplasm] -> 3-Decenoyl Coenzyme A [peroxisome] + Nicotinamide Adenine Dinucleotide [peroxisome] | several | - | Decr2 | -
RE1519X (reversible) | 2,4-Decadienoyl Coenzyme A [peroxisome] + Flavin Adenine Dinucleotide Reduced [peroxisome] + 5.60607 prot_A2A848 [cytoplasm] -> 4-Decenoyl Coenzyme A [peroxisome] + Flavin Adenine Dinucleotide Oxidized [peroxisome] | several | - | Acox1 | -
Acyl Coenzyme A Oxidase | 4-Decenoyl Coenzyme A [peroxisome] + 1.31516 prot_A0A0J9YVH1 [cytoplasm] -> 2,4-Decadienoyl Coenzyme A [peroxisome] + 2 Hydrogen atom [peroxisome] | several | - | Acox3 | -
RE1519X (reversible) | 2,4-Decadienoyl Coenzyme A [peroxisome] + Flavin Adenine Dinucleotide Reduced [peroxisome] + 0.198424 prot_A0A0J9YVH1 [cytoplasm] -> 4-Decenoyl Coenzyme A [peroxisome] + Flavin Adenine Dinucleotide Oxidized [peroxisome] | several | - | Acox3 | -
Acyl Coenzyme A Oxidase | 4-Decenoyl Coenzyme A [peroxisome] + 5.60607 prot_A2A848 [cytoplasm] -> 2,4-Decadienoyl Coenzyme A [peroxisome] + 2 Hydrogen atom [peroxisome] | several | - | Acox1 | -
RE1519X | 4-Decenoyl Coenzyme A [peroxisome] + Flavin Adenine Dinucleotide Oxidized [peroxisome] + 5.60607 prot_A2A848 [cytoplasm] -> 2,4-Decadienoyl Coenzyme A [peroxisome] + Flavin Adenine Dinucleotide Reduced [peroxisome] | several | - | Acox1 | -
RE1519X | 4-Decenoyl Coenzyme A [peroxisome] + Flavin Adenine Dinucleotide Oxidized [peroxisome] + 1.31516 prot_A0A0J9YVH1 [cytoplasm] -> 2,4-Decadienoyl Coenzyme A [peroxisome] + Flavin Adenine Dinucleotide Reduced [peroxisome] | several | - | Acox3 | -
RE1518X | Cis,Cis-Myristo-5,8-Dienoyl Coenzyme A [peroxisome] + Flavin Adenine Dinucleotide Oxidized [peroxisome] + 1.31516 prot_A0A0J9YVH1 [cytoplasm] -> Trans-2-Cis,Cis-5,8-Tetradecatrienoyl Coenzyme A [peroxisome] + Flavin Adenine Dinucleotide Reduced [peroxisome] | several | - | Acox3 | -
Enoyl Coenzyme A Hydratase (reversible) | (3S)-3-Hydroxylinoleoyl Coenzyme A [peroxisome] + 0.962794 prot_Q9R0Z4 [cytoplasm] -> Trans,Cis,Cis-2,9,12-Octadecatrienoyl Coenzyme A [peroxisome] + Water [peroxisome] | several | - | Ehhadh | -
RE1516X (reversible) | Trans,Cis,Cis-2,9,12-Octadecatrienoyl Coenzyme A [peroxisome] + Flavin Adenine Dinucleotide Reduced [peroxisome] + 5.60607 prot_A2A848 [cytoplasm] -> Flavin Adenine Dinucleotide Oxidized [peroxisome] + Linoleic Coenzyme A [peroxisome] | several | - | Acox1 | -
RE1516X | Flavin Adenine Dinucleotide Oxidized [peroxisome] + Linoleic Coenzyme A [peroxisome] + 5.60607 prot_A2A848 [cytoplasm] -> Trans,Cis,Cis-2,9,12-Octadecatrienoyl Coenzyme A [peroxisome] + Flavin Adenine Dinucleotide Reduced [peroxisome] | several | - | Acox1 | -
RE1516X (reversible) | Trans,Cis,Cis-2,9,12-Octadecatrienoyl Coenzyme A [peroxisome] + Flavin Adenine Dinucleotide Reduced [peroxisome] + 0.198424 prot_A0A0J9YVH1 [cytoplasm] -> Flavin Adenine Dinucleotide Oxidized [peroxisome] + Linoleic Coenzyme A [peroxisome] | several | - | Acox3 | -
RE1516X | Flavin Adenine Dinucleotide Oxidized [peroxisome] + Linoleic Coenzyme A [peroxisome] + 0.156427 prot_A0A0J9YVH1 [cytoplasm] -> Trans,Cis,Cis-2,9,12-Octadecatrienoyl Coenzyme A [peroxisome] + Flavin Adenine Dinucleotide Reduced [peroxisome] | several | - | Acox3 | -
Enoyl Coenzyme A Hydratase | Trans,Cis,Cis-2,9,12-Octadecatrienoyl Coenzyme A [peroxisome] + Water [peroxisome] + 0.962794 prot_Q9R0Z4 [cytoplasm] -> (3S)-3-Hydroxylinoleoyl Coenzyme A [peroxisome] | several | - | Ehhadh | -
Palmitoyl-CoA:L-carnitine O-palmitoyltransferase Fatty acid metabolism EC:2.3.1.21 | L-Carnitine [peroxisome] + Linoleic Coenzyme A [peroxisome] + 0.0132414 prot_A2A8E7 [cytoplasm] + 0.0469575 prot_A8ASF5 [cytoplasm] -> Coenzyme A [peroxisome] + Linoleyl Carnitine [peroxisome] | several | - | Cpt1a and Cpt2 | -
Production of Dodecanedioyl Carnitine | Dodecanedioyl Coenzyme A [peroxisome] + L-Carnitine [peroxisome] + 9.24763 prot_Q9QZZ3 [cytoplasm] -> Dodecanedioyl Carnitine [peroxisome] + Coenzyme A [peroxisome] | several | - | Crot | -
Production of Dodecanedioyl Carnitine (reversible) | Dodecanedioyl Carnitine [peroxisome] + Coenzyme A [peroxisome] + 13.859 prot_Q9QZZ3 [cytoplasm] -> Dodecanedioyl Coenzyme A [peroxisome] + L-Carnitine [peroxisome] | several | - | Crot | -
Thioesterification of Dodecanedioyl Coenzyme A for Release into Cytosol | Dodecanedioyl Coenzyme A [peroxisome] + Water [peroxisome] + 0.356058 prot_G3UXJ8 [cytoplasm] -> Coenzyme A [peroxisome] + Dodecanedioic Acid [peroxisome] + Proton [peroxisome] | several | - | Acot8 | -
Transport of Dodecanedioic Acid by Diffusion | Dodecanedioic Acid [peroxisome] -> Dodecanedioic Acid [cytoplasm] | several | - | - | -
Activation of Dodecanedioic Acid | Adenosine Triphosphate + Coenzyme A + Dodecanedioic Acid + 0.915963 prot_standard -> Adenosine Monophosphate + Dodecanedioyl Coenzyme A + Diphosphate | cytoplasm | - | - | -
Transport of Dodecanedioic Acid by Diffusion (reversible) | Dodecanedioic Acid [cytoplasm] -> Dodecanedioic Acid [peroxisome] | several | - | - | -
Fatty Acid Beta Oxidation (C12Dc->C10Dc), Peroxisomal | Dodecanedioyl Coenzyme A [peroxisome] + Coenzyme A [peroxisome] + Water [peroxisome] + Nicotinamide Adenine Dinucleotide [peroxisome] + Oxygen [peroxisome] + 0.0216145 prot_A2A848 [cytoplasm] + 0.0245315 prot_P51660 [cytoplasm] + 0.0135787 prot_Q8VCH0 [cytoplasm] + 0.00989228 prot_Q9R0Z4 [cytoplasm] -> Acetyl Coenzyme A [peroxisome] + Hydrogen Peroxide [peroxisome] + Proton [peroxisome] + Nicotinamide Adenine Dinucleotide - Reduced [peroxisome] + Sebacoyl Coenzyme A [peroxisome] | several | - | Acox1 and Ehhadh and Hsd17b4 and Acaa1b | -
Formation of 3-Hydroxy-Sebacoyl Coa | Water [peroxisome] + Oxygen [peroxisome] + 0.00397813 prot_A2A848 [cytoplasm] + 0.00205169 prot_O35459 [cytoplasm] + Sebacoyl Coenzyme A [peroxisome] -> 3-Hydroxy-Sebacoyl Coenzyme A [peroxisome] + Hydrogen Peroxide [peroxisome] | several | - | Acox1 and Ech1 | -
Formation of 3-Hydroxy-Sebacic Acid | 3-Hydroxy-Sebacoyl Coenzyme A [peroxisome] + Water [peroxisome] + 0.915963 prot_standard [cytoplasm] -> 3-Hydroxy-Sebacic Acid [peroxisome] + Coenzyme A [peroxisome] + Proton [peroxisome] | several | - | - | -
Formation of 3-Hydroxy-Sebacoyl Coa | Water [peroxisome] + Oxygen [peroxisome] + 5.60607 prot_A2A848 [cytoplasm] + 2.56572 prot_Q9R0Z4 [cytoplasm] + Sebacoyl Coenzyme A [peroxisome] -> 3-Hydroxy-Sebacoyl Coenzyme A [peroxisome] + Hydrogen Peroxide [peroxisome] | several | - | Acox1 and Ehhadh | -
Fatty Acid Beta Oxidation (C10Dc->C8Dc) | Coenzyme A [peroxisome] + Water [peroxisome] + Nicotinamide Adenine Dinucleotide [peroxisome] + Oxygen [peroxisome] + 0.0216145 prot_A2A848 [cytoplasm] + 0.0245315 prot_P51660 [cytoplasm] + 0.0135787 prot_Q8VCH0 [cytoplasm] + 0.00989228 prot_Q9R0Z4 [cytoplasm] + Sebacoyl Coenzyme A [peroxisome] -> Acetyl Coenzyme A [peroxisome] + Hydrogen Peroxide [peroxisome] + Proton [peroxisome] + Nicotinamide Adenine Dinucleotide - Reduced [peroxisome] + Suberyl Coenzyme A [peroxisome] | several | - | Acox1 and Ehhadh and Hsd17b4 and Acaa1b | -
Formation of 3-Hydoxy-Suberyl Coa | Water [peroxisome] + Oxygen [peroxisome] + 0.00397813 prot_A2A848 [cytoplasm] + 0.00205169 prot_O35459 [cytoplasm] + Suberyl Coenzyme A [peroxisome] -> 3-Hydoxy-Suberyl Coenzyme A [peroxisome] + Hydrogen Peroxide [peroxisome] | several | - | Acox1 and Ech1 | -
Formation of 3-Hydoxy-Suberic Acid | 3-Hydoxy-Suberyl Coenzyme A [peroxisome] + Water [peroxisome] + 0.915963 prot_standard [cytoplasm] -> 3-Hydoxy-Suberic Acid [peroxisome] + Coenzyme A [peroxisome] + Proton [peroxisome] | several | - | - | -
Formation of 3-Hydoxy-Suberyl Coa | Water [peroxisome] + Oxygen [peroxisome] + 5.60607 prot_A2A848 [cytoplasm] + 2.56572 prot_Q9R0Z4 [cytoplasm] + Suberyl Coenzyme A [peroxisome] -> 3-Hydoxy-Suberyl Coenzyme A [peroxisome] + Hydrogen Peroxide [peroxisome] | several | - | Acox1 and Ehhadh | -
Fatty Acid Beta Oxidation (C8Dc->C6Dc), Peroxisomal | Coenzyme A [peroxisome] + Water [peroxisome] + Nicotinamide Adenine Dinucleotide [peroxisome] + Oxygen [peroxisome] + 0.0216145 prot_A2A848 [cytoplasm] + 0.0245315 prot_P51660 [cytoplasm] + 0.0135787 prot_Q8VCH0 [cytoplasm] + 0.00989228 prot_Q9R0Z4 [cytoplasm] + Suberyl Coenzyme A [peroxisome] -> Acetyl Coenzyme A [peroxisome] + Adipoyl Coenzyme A [peroxisome] + Hydrogen Peroxide [peroxisome] + Proton [peroxisome] + Nicotinamide Adenine Dinucleotide - Reduced [peroxisome] | several | - | Acox1 and Ehhadh and Hsd17b4 and Acaa1b | -